# Carbon fixation pathways in prokaryotes - Staphylococcus epidermidis SEI
KEGG pathway seps00720
Organism: Staphylococcus epidermidis SEI (Prokaryotes > Bacteria > Bacilli > Staphylococcus)
Derived from the reference map by orthology, which does not show that the pathway is active here.
Class: Metabolism > Energy metabolism

Phosphate acetyltransferase-acetate kinase pathway, acetyl-CoA => acetate (module M00579, complete in this genome):
1) Acetyl-CoA <=> Acetyl phosphate. Acetyl-CoA + Orthophosphate <=> CoA + Acetyl phosphate (R00230, EC 2.3.1.8). Catalysed by phosphate acetyltransferase: pta (DP17_1666).
2) Acetyl phosphate <=> Acetate. ATP + Acetate <=> ADP + Acetyl phosphate (R00315, EC 2.7.2.1). Catalysed by acetate kinase: ackA (DP17_341).

Reductive citrate cycle (Arnon-Buchanan cycle) (module M00173, partly present):
1) Acetyl-CoA => Pyruvate. 2 Reduced ferredoxin + Acetyl-CoA + CO2 + 2 H+ <=> 2 Oxidized ferredoxin + Pyruvate + CoA (R01196, EC 1.2.7.11). Catalysed by 2-oxoglutarate/2-oxoacid ferredoxin oxidoreductase subunit alpha: DP17_2295; 2-oxoglutarate/2-oxoacid ferredoxin oxidoreductase subunit beta: DP17_2296.
2) Pyruvate => Phosphoenolpyruvate. ATP + Pyruvate + Orthophosphate <=> AMP + Phosphoenolpyruvate + Diphosphate (R00206, EC 2.7.9.1). Catalysed by pyruvate, orthophosphate dikinase: ppdK (DP17_1097).
3) Phosphoenolpyruvate => Oxaloacetate. Reaction R00345. No gene is listed for this step.
* Alternative to steps 2-3: Pyruvate => Oxaloacetate. ATP + Pyruvate + HCO3- <=> ADP + Orthophosphate + Oxaloacetate (R00344, EC 6.4.1.1). Catalysed by pyruvate carboxylase: pyc (DP17_2147).
4) Oxaloacetate => (S)-Malate. (S)-Malate + NAD+ <=> Oxaloacetate + NADH + H+ (R00342, EC 1.1.1.37). Catalysed by malate dehydrogenase: mdh (DP17_1762).
5) (S)-Malate <=> Fumarate. (S)-Malate <=> Fumarate + H2O (R01082, EC 4.2.1.2). Catalysed by fumarate hydratase, class II: fumC (DP17_448).
6) Fumarate <=> Succinate. Quinone + Succinate <=> Hydroquinone + Fumarate (R02164, EC 1.3.5.1). Catalysed by succinate dehydrogenase flavoprotein subunit: sdhA (DP17_2173); succinate dehydrogenase iron-sulfur subunit: DP17_2174; succinate dehydrogenase cytochrome b subunit: sdhC (DP17_2172).
7) Succinate => Succinyl-CoA. ATP + Succinate + CoA <=> ADP + Orthophosphate + Succinyl-CoA (R00405, EC 6.2.1.5). Catalysed by succinyl-CoA synthetase alpha subunit: sucD (DP17_2254); succinyl-CoA synthetase beta subunit: sucC (DP17_2253).
8) Succinyl-CoA => 2-Oxoglutarate. 2 Reduced ferredoxin + Succinyl-CoA + CO2 + 2 H+ <=> 2 Oxidized ferredoxin + 2-Oxoglutarate + CoA (R01197, EC 1.2.7.11, 1.2.7.3). Catalysed by 2-oxoglutarate/2-oxoacid ferredoxin oxidoreductase subunit alpha: DP17_2295; 2-oxoglutarate/2-oxoacid ferredoxin oxidoreductase subunit beta: DP17_2296.
9) 2-Oxoglutarate => Isocitrate. Isocitrate + NADP+ <=> 2-Oxoglutarate + CO2 + NADPH + H+ (R00267, EC 1.1.1.42). Catalysed by isocitrate dehydrogenase: icd (DP17_324).
10) Isocitrate => cis-Aconitate. Isocitrate <=> cis-Aconitate + H2O (R01900, EC 4.2.1.3). Catalysed by aconitate hydratase: acnA (DP17_2356).
11) cis-Aconitate => Citrate. Citrate <=> cis-Aconitate + H2O (R01325, EC 4.2.1.3). Catalysed by aconitate hydratase: acnA.
12) Citrate => (3S)-Citryl-CoA. Reaction R01322. No gene is listed for this step.
13) (3S)-Citryl-CoA => Oxaloacetate + Acetyl-CoA. Reaction R00354. No gene is listed for this step.

Further reactions:
* Acetyl-CoA => Malonyl-CoA. ATP + Acetyl-CoA + HCO3- <=> ADP + Orthophosphate + Malonyl-CoA (R00742, EC 6.4.1.2). Catalysed by acetyl-CoA carboxylase, biotin carboxylase subunit: accC (DP17_166), DP17_245; acetyl-CoA carboxylase carboxyl transferase subunit alpha: accA (DP17_329); acetyl-CoA carboxylase carboxyl transferase subunit beta: accD (DP17_330); acetyl-CoA carboxylase biotin carboxyl carrier protein: accB (DP17_167), DP17_246.
* Acetoacetyl-CoA => Acetyl-CoA. 2 Acetyl-CoA <=> CoA + Acetoacetyl-CoA (R00238, EC 2.3.1.9). Catalysed by acetyl-CoA C-acetyltransferase: DP17_1435, DP17_1651.
* Formate + Tetrahydrofolate => 10-Formyltetrahydrofolate. Tetrahydrofolate + Formate + ATP <=> ADP + Orthophosphate + 10-Formyltetrahydrofolate (R00943, EC 6.3.4.3). Catalysed by formate--tetrahydrofolate ligase: fhs (DP17_360).
* 10-Formyltetrahydrofolate => 5,10-Methenyltetrahydrofolate. 5,10-Methenyltetrahydrofolate + H2O <=> 10-Formyltetrahydrofolate + H+ (R01655, EC 3.5.4.9). Catalysed by methylenetetrahydrofolate dehydrogenase (NADP+) / methenyltetrahydrofolate cyclohydrolase: folD (DP17_2094).
* 5,10-Methenyltetrahydrofolate => 5,10-Methylenetetrahydrofolate. 5,10-Methylenetetrahydrofolate + NADP+ <=> 5,10-Methenyltetrahydrofolate + NADPH (R01220, EC 1.5.1.5). Catalysed by methylenetetrahydrofolate dehydrogenase (NADP+) / methenyltetrahydrofolate cyclohydrolase: folD.
* Acetate => Acetyl-CoA. ATP + Acetate + CoA <=> AMP + Diphosphate + Acetyl-CoA (R00235, EC 6.2.1.1). Catalysed by acetyl-CoA synthetase: DP17_1098.

Modules complete in this genome:
* Phosphate acetyltransferase-acetate kinase pathway, acetyl-CoA => acetate (M00579)
